# Cardiolipin Biosynthesis CL(16:0/18:4(6Z,9Z,12Z,15Z)/22:6(4Z,7Z,10Z,13Z,16Z,19Z)/20:5(5Z,8Z,11Z,14Z,17Z)) (SMP0243831)

Organism: Homo sapiens
Category: Metabolic

## Reactions among these elements
1. Dihydroxyacetone phosphate + NADH => Glycerol 3-phosphate + NAD; enzyme: Glycerol-3-phosphate dehydrogenase [NAD(+)], cytoplasmic (GPD1)
2. LysoPA(16:0/0:0) + Stearidonoyl-CoA => Coenzyme A + PA(16:0/18:4(6Z,9Z,12Z,15Z)); enzyme: 1-Acyl-sn-glycerol-3-phosphate acyltransferase epsilon

## Proteins
Glycerol-3-phosphate dehydrogenase [NAD(+)], cytoplasmic (GPD1, P21695); 1-Acyl-sn-glycerol-3-phosphate acyltransferase epsilon (AGPAT5, Q9NUQ2); Phosphatidate cytidylyltransferase 2 (CDS2, O95674); CDP-diacylglycerol--glycerol-3-phosphate 3-phosphatidyltransferase, mitochondrial (PGS1, Q32NB8); Phosphatidylglycerophosphatase and protein-tyrosine phosphatase 1 (PTPMT1, Q8WUK0); Cardiolipin synthase (CRLS1, Q9UJA2); Glycerol-3-phosphate acyltransferase

## Genes in the diagram
GPAM

## Metabolites
Coenzyme A; Cytidine monophosphate; Cytidine triphosphate; Dihydroxyacetone phosphate; Glycerol 3-phosphate; Hydrogen Ion; LysoPA(16:0/0:0); NAD; NADH; PA(16:0/18:4(6Z,9Z,12Z,15Z)); PG(16:0/16:0); Phosphate; Pyrophosphate; Stearidonoyl-CoA; Water

## Description
Cardiolipin (CL) is an important component of the inner mitochondrial membrane where it constitutes about 20% of the total lipid composition. It is essential for the optimal function of numerous enzymes that are involved in mitochondrial energy metabolism (Wikipedia). Cardiolipin biosynthesis occurs mainly in the mitochondria, but there also exists an alternative synthesis route for CDP-diacylglycerol that takes place in the endoplasmic reticulum. This second route may supplement this pathway. All membrane-localized enzymes are coloured dark green in the image. First, dihydroxyacetone phosphate (or glycerone phosphate) from glycolysis is used by the cytosolic enzyme glycerol-3-phosphate dehydrogenase [NAD(+)] to synthesize sn-glycerol 3-phosphate. Second, the mitochondrial outer membrane enzyme glycerol-3-phosphate acyltransferase esterifies an acyl-group to the sn-1 position of sn-glycerol 3-phosphate to form 1-acyl-sn-glycerol 3-phosphate (lysophosphatidic acid or LPA). Third, the enzyme 1-acyl-sn-glycerol-3-phosphate acyltransferase converts LPA into phosphatidic acid (PA or 1,2-diacyl-sn-glycerol 3-phosphate) by esterifying an acyl-group to the sn-2 position of the glycerol backbone. PA is then transferred to the inner mitochondrial membrane to continue cardiolipin synthesis. Fourth, magnesium-dependent phosphatidate cytidylyltransferase catalyzes the conversion of PA into CDP-diacylglycerol. Fifth, CDP-diacylglycerol--glycerol-3-phosphate 3-phosphatidyltransferase synthesizes phosphatidylglycerophosphate (PGP). Sixth, phosphatidylglycerophosphatase and protein-tyrosine phosphatase dephosphorylates PGP to form phosphatidylglycerol (PG). Last, cardiolipin synthase catalyzes the synthesis of cardiolipin by transferring a phosphatidyl group from a second CDP-diacylglycerol to PG. It requires a divalent metal cation cofactor.

## References
PMID 16678169, PMID 21173190, PMID 22409430, PMID 18238778, PMID 16460752, PMID 24549054, PMID 7772607, PMID 14702039, PMID 17974005